One subsystem of 1496.2543.PATRIC.KEGGprot.bhi (csbl/cdifficile_diet_interactions), a genome-scale metabolic model of an organism or community that the file does not name: 8 reactions and 27 genes.
The model file names no subsystems; reactions are grouped by the subsystem or pathway that their identifiers have in BiGG, VMH, KEGG or MetaCyc, so a group may be only a fragment of its pathway.
Gene identifiers with a prefix, such as age:AA314_06455, appear to be sequence matches in KEGG and can belong to other species.

reaction | equation | compartment | EC | gene rule | PMID
ATP:selenate adenylyltransferase | Selenate + ATP ⇌ PPi + Adenylylselenate | cytosol | 2.7.7.4 | age:AA314_06455 or ebi:EbC_35320 or dvn:HQ394_03370 or siw:GH266_22410 or cace:CACET_c13400 or azz:DEW08_13305 | -
Hydrogen selenide:NADP+ oxidoreductase | Selenite + 3 NADPH + 4 H+ ⇌ 3 H2O + 3 NADP + Selenide | cytosol | 1.8.1.-, 1.8.1.9 | pdc:CDIF630_01876 or mcht:MCHIJ_41150 or cdf:CD630_23560 or chy:CHY_0560 or cdf:CD630_21170 or mkr:MKOR_10210 | -
Selenide,Water Dikinase | Selenide + H2O + ATP ⇌ Selenophosphate + Phosphate + AMP + H+ | cytosol | 2.7.9.3 | cdc:CD196_2341 | -
Selenocysteine synthase | L-Seryl-tRNA(Sec) + Selenophosphate ⇌ L-Selenocysteinyl-tRNA(Sec) + Phosphate + 2 H+ | cytosol | 2.9.1.1 | cdc:CD196_2340 or cdc:CD196_3455 | -
methaneselenol:NADP+ oxidoreductase | Methylselenic acid + 2 NADPH + 3 H+ ⇌ 2 H2O + 2 NADP + Methaneselenol | cytosol | 1.8.1.9 | pdc:CDIF630_01876 or mcht:MCHIJ_41150 or cdf:CD630_23560 or chy:CHY_0560 or cdf:CD630_21170 or mkr:MKOR_10210 | -
Selenomethionine methanethiol-lyase (deaminating) | Selenomethionine + H2O ⇌ Methaneselenol + NH3 + 2-Oxobutyrate | cytosol | 4.4.1.1, 4.4.1.11 | cdf:CD630_35770 or cbi:CLJ_B0032 or cdc:CD196_3369 | -
Selenocystathionine L-homocysteine-lyase (deaminating) | Selenocystathionine + H2O ⇌ NH3 + Pyruvate + Selenohomocysteine | cytosol | 4.4.1.8 | cdc:CD196_2330 or cdc:CD196_3217 or cdc:CD196_2575 or cdc:CD196_2817 or fpe:Ferpe_0257 or cdc:CD196_1806 or cdc:CD196_2537 | -
5-methyltetrahydropteroyltri-L-glutamate:L-selenohomocysteine Se-methyltransferase | 5-Methyltetrahydropteroyltri-L-glutamate + Selenohomocysteine ⇌ Tetrahydropteroyltri-L-glutamate + Selenomethionine | cytosol | 2.1.1.13, 2.1.1.14 | cdc:CD196_3388 or eel:EUBELI_01383 | -

Genes: cdf:CD630_35770, cbi:CLJ_B0032, cdc:CD196_3369, cdc:CD196_2341, age:AA314_06455, ebi:EbC_35320, dvn:HQ394_03370, siw:GH266_22410, cace:CACET_c13400, azz:DEW08_13305, cdc:CD196_3388, eel:EUBELI_01383, cdc:CD196_2340, cdc:CD196_3455, pdc:CDIF630_01876, mcht:MCHIJ_41150, cdf:CD630_23560, chy:CHY_0560, cdf:CD630_21170, mkr:MKOR_10210, cdc:CD196_2330, cdc:CD196_3217, cdc:CD196_2575, cdc:CD196_2817, fpe:Ferpe_0257, cdc:CD196_1806, cdc:CD196_2537

Subsystem: Selenocompound metabolism